De Novo Triacylglycerol Biosynthesis TG(20:3(8Z,11Z,14Z)/16:1(9Z)/22:2(13Z,16Z)) (PW143059)

Organism: Mus musculus
Category: Metabolic
Propagated by homology from PW035896

Summary
A triglyceride (TG, triacylglycerol, TAG, or triacylglyceride) is an ester derived from glycerol and three fatty acids. Triglycerides are the main constituents of body fat in humans and other animals, as well as vegetable fat. They are also present in the blood to enable the bidirectional transference of adipose fat and blood glucose from the liver, and are a major component of human skin oils. (Wikipedia) De novo biosynthesis of triglycerides is also known as the phosphatidic acid pathway, and it is mainly associated with the liver and adipose tissue. All membrane-localized enzymes are coloured dark green in the image. First, dihydroxyacetone phosphate (or glycerone phosphate) from glycolysis is used by the cytosolic enzyme glycerol-3-phosphate dehydrogenase [NAD(+)] to synthesize sn-glycerol 3-phosphate. Second, the mitochondrial outer membrane enzyme glycerol-3-phosphate acyltransferase esterifies an acyl-group to the sn-1 position of sn-glycerol 3-phosphate to form 1-acyl-sn-glycerol 3-phosphate (lysophosphatidic acid or LPA). The next three steps are localized to the endoplasmic reticulum membrane. The enzyme 1-acyl-sn-glycerol-3-phosphate acyltransferase converts LPA into phosphatidic acid (1,2-diacyl-sn-glycerol 3-phosphate) by esterifying an acyl-group to the sn-2 position of the glycerol backbone. Next, magnesium-dependent phosphatidate phosphatase catalyzes the conversion of phosphatidic acid into diacylglycerol. Last, the enzyme diacylglycerol O-acyltransferase synthesizes triacylglycerol from diacylglycerol and a fatty acyl-CoA.

Reactions among these elements
1. Dihydroxyacetone phosphate + NADH => Glycerol 3-phosphate + NAD; catalysed by Glycerol-3-phosphate dehydrogenase [NAD(+)], cytoplasmic (Gpd1)
2. Dihomo-γ-Linolenoyl-CoA + Glycerol 3-phosphate => Coenzyme A + LysoPA(20:3(8Z,11Z,14Z)/0:0); catalysed by Glycerol-3-phosphate acyltransferase (Gpam)
3. LysoPA(20:3(8Z,11Z,14Z)/0:0) + Palmitoleyl-CoA => Coenzyme A + PA(20:3(8Z,11Z,14Z)/16:1(9Z)); catalysed by 1-Acyl-sn-glycerol-3-phosphate acyltransferase
4. PA(20:3(8Z,11Z,14Z)/16:1(9Z)) + Water => DG(20:3(8Z,11Z,14Z)/16:1(9Z)/0:0) + Phosphate; catalysed by Phosphatidate phosphatase
5. DG(20:3(8Z,11Z,14Z)/16:1(9Z)/0:0) + Docosadienoyl-CoA => TG(20:3(8Z,11Z,14Z)/16:1(9Z)/22:2(13Z,16Z)) + Coenzyme A; catalysed by Diacylglycerol O-acyltransferase

Proteins
Glycerol-3-phosphate dehydrogenase [NAD(+)], cytoplasmic (Gpd1, P13707); Glycerol-3-phosphate dehydrogenase [NAD(+)], cytoplasmic (Gpd1, Q5DTS5); Glycerol-3-phosphate acyltransferase; 1-acyl-sn-glycerol-3-phosphate acyltransferase

Genes in the diagram
Gpam, Agpat1, Lpin1, Dgat1

Metabolites
Coenzyme A; DG(20:3(8Z,11Z,14Z)/16:1(9Z)/0:0); Dihomo-γ-Linolenoyl-CoA; Dihydroxyacetone phosphate; Docosadienoyl-CoA; Glycerol 3-phosphate; Hydrogen Ion; LysoPA(20:3(8Z,11Z,14Z)/0:0); NAD; NADH; PA(20:3(8Z,11Z,14Z)/16:1(9Z)); Palmitoleyl-CoA; Phosphate; TG(20:3(8Z,11Z,14Z)/16:1(9Z)/22:2(13Z,16Z)); Water